Exchange and demand reactions in an organism or community that the file does not name
Subsystem of GCF_900116735.1 (pascalaldo/bigg_models_data), a genome-scale metabolic model of an organism or community that the file does not name. It holds 4 reactions.

Boundary reactions, extracellular space, both ways: 5-Dehydro-D-gluconate; Acetoacetate; Propanoyl phosphate.

Boundary reactions, cytosol, leaves the system: Siroheme.